Organism: Bos taurus
Category: Metabolite Pathway / Metabolic
Propagated by homology from SMP0022987

Description:
A triglyceride (TG, triacylglycerol, TAG, or triacylglyceride) is an ester derived from glycerol and three fatty acids. Triglycerides are the main constituents of body fat in humans and other animals, as well as vegetable fat. They are also present in the blood to enable the bidirectional transference of adipose fat and blood glucose from the liver, and are a major component of human skin oils. (Wikipedia) De novo biosynthesis of triglycerides is also known as the phosphatidic acid pathway, and it is mainly associated with the liver and adipose tissue. All membrane-localized enzymes are coloured dark green in the image. First, dihydroxyacetone phosphate (or glycerone phosphate) from glycolysis is used by the cytosolic enzyme glycerol-3-phosphate dehydrogenase [NAD(+)] to synthesize sn-glycerol 3-phosphate. Second, the mitochondrial outer membrane enzyme glycerol-3-phosphate acyltransferase esterifies an acyl-group to the sn-1 position of sn-glycerol 3-phosphate to form 1-acyl-sn-glycerol 3-phosphate (lysophosphatidic acid or LPA). The next three steps are localized to the endoplasmic reticulum membrane. The enzyme 1-acyl-sn-glycerol-3-phosphate acyltransferase converts LPA into phosphatidic acid (1,2-diacyl-sn-glycerol 3-phosphate) by esterifying an acyl-group to the sn-2 position of the glycerol backbone. Next, magnesium-dependent phosphatidate phosphatase catalyzes the conversion of phosphatidic acid into diacylglycerol. Last, the enzyme diacylglycerol O-acyltransferase synthesizes triacylglycerol from diacylglycerol and a fatty acyl-CoA.

Reactions among these elements:
1. Dihydroxyacetone phosphate + NADH => Glycerol 3-phosphate + NAD; catalyst: Glycerol-3-phosphate dehydrogenase [NAD(+)], cytoplasmic (GPD1)
2. Gondoyl-CoA + Glycerol 3-phosphate => Coenzyme A + LysoPA(20:1(11Z)/0:0); catalyst: Glycerol-3-phosphate acyltransferase (GNPAT)
3. LysoPA(20:1(11Z)/0:0) + Docosahexaenoyl-CoA => Coenzyme A + PA(20:1(11Z)/22:6(4Z,7Z,10Z,13Z,16Z,19Z)); catalyst: 1-Acyl-sn-glycerol-3-phosphate acyltransferase (AGPAT1)
4. PA(20:1(11Z)/22:6(4Z,7Z,10Z,13Z,16Z,19Z)) + Water => DG(20:1(11Z)/22:6(4Z,7Z,10Z,13Z,16Z,19Z)/0:0) + Phosphate; catalyst: Phosphatidate phosphatase
5. DG(20:1(11Z)/22:6(4Z,7Z,10Z,13Z,16Z,19Z)/0:0) + Osbondoyl-CoA => TG(20:1(11Z)/22:6(4Z,7Z,10Z,13Z,16Z,19Z)/22:5(4Z,7Z,10Z,13Z,16Z)) + Coenzyme A; catalyst: Diacylglycerol O-acyltransferase

Proteins:
Glycerol-3-phosphate dehydrogenase [NAD(+)], cytoplasmic (GPD1, Q5EA88)

Metabolites:
Coenzyme A; DG(20:1(11Z)/22:6(4Z,7Z,10Z,13Z,16Z,19Z)/0:0); Dihydroxyacetone phosphate; Docosahexaenoyl-CoA; Glycerol 3-phosphate; Gondoyl-CoA; Hydrogen Ion; LysoPA(20:1(11Z)/0:0); NAD; NADH; Osbondoyl-CoA; PA(20:1(11Z)/22:6(4Z,7Z,10Z,13Z,16Z,19Z)); Phosphate; TG(20:1(11Z)/22:6(4Z,7Z,10Z,13Z,16Z,19Z)/22:5(4Z,7Z,10Z,13Z,16Z)); Water

References:
PMID 16305752, PMID 16276094, PMID 11860120, PMID 19393038, PMID 11827942, PMID 12077321

Pathway: De Novo Triacylglycerol Biosynthesis TG(20:1(11Z)/22:6(4Z,7Z,10Z,13Z,16Z,19Z)/22:5(4Z,7Z,10Z,13Z,16Z)) (SMP0155593)